# Terpenoid backbone biosynthesis - Caldicellulosiruptor acetigenus I77R1B
KEGG pathway cki00900
Organism: Caldicellulosiruptor acetigenus I77R1B (Prokaryotes > Bacteria > other Bacillota > Caldicellulosiruptor)
Projected from a reference pathway through KEGG orthologs, so not all of it need apply to this organism.
Class: Metabolism > Metabolism of terpenoids and polyketides

Terpenoids, also known as isoprenoids, are a large class of natural products consisting of isoprene (C5) units. There are two biosynthetic pathways, the mevalonate pathway and the non-mevalonate pathway or the MEP/DOXP pathway, for the terpenoid building blocks: isopentenyl diphosphate (IPP) and dimethylallyl diphosphate (DMAPP). The action of prenyltransferases then generates higher-order building blocks: geranyl diphosphate (GPP), farsenyl diphosphate (FPP), and geranylgeranyl diphosphate (GGPP), which are the precursors of monoterpenoids (C10), sesquiterpenoids (C15), and diterpenoids (C20), respectively. Condensation of these building blocks gives rise to the precursors of sterols (C30) and carotenoids (C40). The MEP/DOXP pathway is absent in higher animals and fungi, but in green plants the MEP/DOXP and mevalonate pathways co-exist in separate cellular compartments. The MEP/DOXP pathway, operating in the plastids, is responsible for the formation of essential oil monoterpenes and linalyl acetate, some sesquiterpenes, diterpenes, and carotenoids and phytol. The mevalonate pathway, operating in the cytosol, gives rise to triterpenes, sterols, and most sesquiterpenes.

## C5 isoprenoid biosynthesis, non-mevalonate pathway (module M00096, partly present)
Step 1: D-Glyceraldehyde 3-phosphate + Pyruvate <=> 1-Deoxy-D-xylulose 5-phosphate. Pyruvate + D-Glyceraldehyde 3-phosphate <=> 1-Deoxy-D-xylulose 5-phosphate + CO2 (R05636, EC 2.2.1.7). Catalysed by 1-deoxy-D-xylulose-5-phosphate synthase: Calkr_1273.
Step 2: 1-Deoxy-D-xylulose 5-phosphate => 2-C-Methyl-D-erythritol 4-phosphate. 2-C-Methyl-D-erythritol 4-phosphate + NADP+ <=> 1-Deoxy-D-xylulose 5-phosphate + NADPH + H+ (R05688, EC 1.1.1.267). Catalysed by 1-deoxy-D-xylulose-5-phosphate reductoisomerase: Calkr_0862.
Step 3: 2-C-Methyl-D-erythritol 4-phosphate => 4-(Cytidine 5'-diphospho)-2-C-methyl-D-erythritol. 2-C-Methyl-D-erythritol 4-phosphate + CTP <=> 4-(Cytidine 5'-diphospho)-2-C-methyl-D-erythritol + Diphosphate (R05633, EC 2.7.7.60). Catalysed by 2-C-methyl-D-erythritol 4-phosphate cytidylyltransferase: Calkr_1552.
Step 4: 4-(Cytidine 5'-diphospho)-2-C-methyl-D-erythritol => 2-Phospho-4-(cytidine 5'-diphospho)-2-C-methyl-D-erythritol. 4-(Cytidine 5'-diphospho)-2-C-methyl-D-erythritol + ATP <=> 2-Phospho-4-(cytidine 5'-diphospho)-2-C-methyl-D-erythritol + ADP (R05634, EC 2.7.1.148). Catalysed by 4-diphosphocytidyl-2-C-methyl-D-erythritol kinase: Calkr_1568.
Step 5: 2-Phospho-4-(cytidine 5'-diphospho)-2-C-methyl-D-erythritol => 2-C-Methyl-D-erythritol 2,4-cyclodiphosphate. 2-Phospho-4-(cytidine 5'-diphospho)-2-C-methyl-D-erythritol <=> 2-C-Methyl-D-erythritol 2,4-cyclodiphosphate + CMP (R05637, EC 4.6.1.12). Catalysed by 2-C-methyl-D-erythritol 2,4-cyclodiphosphate synthase: Calkr_1120.
Step 6: 2-C-Methyl-D-erythritol 2,4-cyclodiphosphate => 1-Hydroxy-2-methyl-2-butenyl 4-diphosphate. 2-C-Methyl-D-erythritol 2,4-cyclodiphosphate + 2 Reduced ferredoxin <=> 1-Hydroxy-2-methyl-2-butenyl 4-diphosphate + H2O + 2 Oxidized ferredoxin (R08689, EC 1.17.7.1). Catalysed by (E)-4-hydroxy-3-methylbut-2-enyl-diphosphate synthase: Calkr_0864. Alternatively: 1-Hydroxy-2-methyl-2-butenyl 4-diphosphate + H2O + Oxidized flavodoxin <=> 2-C-Methyl-D-erythritol 2,4-cyclodiphosphate + Reduced flavodoxin (R10859, EC 1.17.7.3). Catalysed by (E)-4-hydroxy-3-methylbut-2-enyl-diphosphate synthase: Calkr_0864.
Step 7: 1-Hydroxy-2-methyl-2-butenyl 4-diphosphate => Isopentenyl diphosphate. Reaction R05884. No gene is listed for this step.
Step 8: Isopentenyl diphosphate <=> Dimethylallyl diphosphate. Reaction R01123. No gene is listed for this step.

## C10-C20 isoprenoid biosynthesis, bacteria (module M00364, partly present)
Step 1: Dimethylallyl diphosphate + Isopentenyl diphosphate => Geranyl diphosphate. Dimethylallyl diphosphate + Isopentenyl diphosphate <=> Diphosphate + Geranyl diphosphate (R01658, EC 2.5.1.1). Catalysed by geranylgeranyl diphosphate synthase, type II: Calkr_0990.
Step 2: Geranyl diphosphate + Isopentenyl diphosphate => trans,trans-Farnesyl diphosphate. Geranyl diphosphate + Isopentenyl diphosphate <=> Diphosphate + trans,trans-Farnesyl diphosphate (R02003, EC 2.5.1.10). Catalysed by geranylgeranyl diphosphate synthase, type II: Calkr_0990.
Step 3: trans,trans-Farnesyl diphosphate + Isopentenyl diphosphate => Geranylgeranyl diphosphate. trans,trans-Farnesyl diphosphate + Isopentenyl diphosphate <=> Diphosphate + Geranylgeranyl diphosphate (R02061, EC 2.5.1.29). Catalysed by geranylgeranyl diphosphate synthase, type II: Calkr_0990.

## Further reactions
  trans,trans-Farnesyl diphosphate => di-trans,poly-cis-Undecaprenyl diphosphate. trans,trans-Farnesyl diphosphate + 8 Isopentenyl diphosphate <=> di-trans,poly-cis-Undecaprenyl diphosphate + 8 Diphosphate (R06447, EC 2.5.1.31). Catalysed by undecaprenyl diphosphate synthase: Calkr_0860.
  S-Farnesyl protein => Protein C-terminal S-farnesyl-L-cysteine. S-Farnesyl protein + H2O <=> Protein C-terminal S-farnesyl-L-cysteine + Peptide (R09845, EC 3.4.24.84). Catalysed by STE24 endopeptidase: Calkr_1624.
